5-aminoimidazole ribonucleotide biosynthesis I in an organism or community that the file does not name
Subsystem of miBC2022_Pumilibacter_muris_CLA_AA_M08-draft (thh32/MiMiC2), a genome-scale metabolic model of an organism or community that the file does not name. It holds 5 reactions and 5 genes.

1. 5-phosphoribosylamine:diphosphate phospho-alpha-D-ribosyltransferase (glutamate-amidating) (rxn00790_c0), EC 2.4.2.14
   H2O + L-Glutamine + PRPP → H+ + L-Glutamate + PPi + 5-Phosphoribosylamine  (cytosol)
   Genes: NODE_2_length_407529_cov_358.911617_341760_340486 or NODE_7_length_161188_cov_341.758775_73570_72164

2. 5-Phospho-D-ribosylamine:glycine ligase (ADP-forming) (rxn02895_c0), EC 6.3.4.13, 6.3.1.3
   ATP + Glycine + 5-Phosphoribosylamine → H+ + ADP + Phosphate + GAR  (cytosol)
   Genes: NODE_10_length_57363_cov_359.215393_16261_17511

3. 10-Formyltetrahydrofolate:5'-phosphoribosylglycinamide formyltransferase (rxn03004_c0), EC 2.1.2.2
   10-Formyltetrahydrofolate + GAR ⇌ H+ + Tetrahydrofolate + N-Formyl-GAR  (cytosol)

4. 5'-Phosphoribosylformylglycinamide:L-glutamine amido-ligase (ADP-forming) (rxn03084_c0), EC 6.3.5.3
   H2O + ATP + L-Glutamine + N-Formyl-GAR → H+ + ADP + Phosphate + L-Glutamate + 5'-Phosphoribosylformylglycinamidine  (cytosol)
   Genes: NODE_10_length_57363_cov_359.215393_17797_21534

5. 2-(Formamido)-N1-(5-phosphoribosyl)acetamidine cyclo-ligase (ADP-forming) (rxn02937_c0), EC 6.3.3.1
   ATP + 5'-Phosphoribosylformylglycinamidine → H+ + ADP + Phosphate + AIR  (cytosol)
   Genes: NODE_10_length_57363_cov_359.215393_12875_13885